One subsystem of EMBL GEMs Olsenella profusa F0195, a genome-scale metabolic model of Olsenella profusa F0195: 20 reactions and 18 genes.
The model file names no subsystems; reactions are grouped by the subsystem or pathway that their identifiers have in BiGG, VMH, KEGG or MetaCyc, so a group may be only a fragment of its pathway.

1. Adenylosuccinate synthase, EC 6.3.4.4
   L-Aspartate + GTP + IMP -> N6-(1,2-Dicarboxyethyl)-AMP + GDP + 2 H+ + Phosphate  (cytosol)
   Genes: WP_021727435.1

2. Adenylsuccinate lyase, EC 4.3.2.2
   N6-(1,2-Dicarboxyethyl)-AMP <-> AMP + Fumarate  (cytosol)
   Genes: WP_021727439.1

3. Adenylosuccinate lyase, EC 4.3.2.2
   (S)-2-[5-Amino-1-(5-phospho-D-ribosyl)imidazole-4-carboxamido]succinate <-> 5-Amino-1-(5-Phospho-D-ribosyl)imidazole-4-carboxamide + Fumarate  (cytosol)
   Genes: WP_021727439.1

4. Phosphoribosylaminoimidazolecarboxamide formyltransferase, EC 2.1.2.3
   10-Formyltetrahydrofolate + 5-Amino-1-(5-Phospho-D-ribosyl)imidazole-4-carboxamide <-> 5-Formamido-1-(5-phospho-D-ribosyl)imidazole-4-carboxamide + 5,6,7,8-Tetrahydrofolate  (cytosol)
   Genes: WP_021724947.1

5. IMP cyclohydrolase, EC 3.5.4.10
   H2O + IMP <-> 5-Formamido-1-(5-phospho-D-ribosyl)imidazole-4-carboxamide  (cytosol)
   Genes: WP_021724947.1

6. Phosphoribosylglycinamide formyltransferase, EC 2.1.2.2
   10-Formyltetrahydrofolate + N1-(5-Phospho-D-ribosyl)glycinamide <-> N2-Formyl-N1-(5-phospho-D-ribosyl)glycinamide + H+ + 5,6,7,8-Tetrahydrofolate  (cytosol)
   Genes: WP_021727388.1

7. Phosphoribosylformylglycinamidine synthase, EC 6.3.5.3
   ATP + N2-Formyl-N1-(5-phospho-D-ribosyl)glycinamide + L-Glutamine + H2O -> ADP + 2-(Formamido)-N1-(5-phospho-D-ribosyl)acetamidine + L-Glutamate + H+ + Phosphate  (cytosol)
   Genes: WP_021725712.1

8. Phosphoribosylaminoimidazole synthase, EC 6.3.3.1
   ATP + 2-(Formamido)-N1-(5-phospho-D-ribosyl)acetamidine -> ADP + 5-amino-1-(5-phospho-D-ribosyl)imidazole + 2 H+ + Phosphate  (cytosol)
   Genes: WP_040652591.1

9. Aspartate carbamoyltransferase, EC 2.1.3.2
   L-Aspartate + Carbamoyl phosphate -> N-Carbamoyl-L-aspartate + H+ + Phosphate  (cytosol)
   Genes: WP_021726595.1

10. Dihydroorotase, EC 3.5.2.3
   (S)-Dihydroorotate + H2O <-> N-Carbamoyl-L-aspartate + H+  (cytosol)
   Genes: WP_021726632.1

11. CTP synthase (glutamine), EC 6.3.4.2
   ATP + L-Glutamine + H2O + UTP -> ADP + CTP + L-Glutamate + 2 H+ + Phosphate  (cytosol)
   Genes: WP_021725918.1

12. Dihydoorotic acid dehydrogenase  irreversible, EC 1.3.99.11
   (S)-Dihydroorotate + O2 -> Hydrogen peroxide + Orotate  (cytosol)
   Genes: WP_021726624.1 and WP_040651973.1

13. Orotate phosphoribosyltransferase, EC 2.4.2.10
   Orotidine 5'-phosphate + Diphosphate <-> Orotate + 5-Phospho-alpha-D-ribose 1-diphosphate  (cytosol)
   Genes: WP_021727089.1

14. Glutamine phosphoribosyldiphosphate amidotransferase, EC 2.4.2.14
   L-Glutamine + H2O + 5-Phospho-alpha-D-ribose 1-diphosphate -> L-Glutamate + Diphosphate + 5-Phospho-beta-D-ribosylamine  (cytosol)
   Genes: WP_021725407.1

15. Phosphoribosylglycinamide synthase, EC 6.3.4.13
   ATP + Glycine + 5-Phospho-beta-D-ribosylamine <-> ADP + N1-(5-Phospho-D-ribosyl)glycinamide + H+ + Phosphate  (cytosol)
   Genes: WP_040652587.1

16. IMP dehydrogenase, EC 1.1.1.205
   H2O + IMP + Nicotinamide adenine dinucleotide -> H+ + Nicotinamide adenine dinucleotide - reduced + Xanthosine 5'-phosphate  (cytosol)
   Genes: WP_021725808.1

17. GMP synthase, EC 6.3.5.2
   ATP + Ammonium + Xanthosine 5'-phosphate -> AMP + GMP + 2 H+ + Diphosphate  (cytosol)
   Genes: WP_021727225.1

18. GMP synthase, EC 6.3.5.2
   ATP + L-Glutamine + H2O + Xanthosine 5'-phosphate -> AMP + L-Glutamate + GMP + 2 H+ + Diphosphate  (cytosol)
   Genes: WP_021727225.1

19. Orotidine-5'-phosphate decarboxylase, EC 4.1.1.23
   H+ + Orotidine 5'-phosphate -> CO2 + UMP  (cytosol)
   Genes: WP_021726571.1

20. Phosphoribosylaminoimidazolesuccinocarboxamide synthase, EC 6.3.2.6
   5-amino-1-(5-phospho-D-ribosyl)imidazole-4-carboxylate + L-Aspartate + ATP -> (S)-2-[5-Amino-1-(5-phospho-D-ribosyl)imidazole-4-carboxamido]succinate + ADP + H+ + Phosphate  (cytosol)
   Genes: WP_040652606.1

Genes: WP_021727439.1, WP_021727435.1, WP_021724947.1, WP_021726595.1, WP_021725918.1, WP_021726624.1, WP_040651973.1, WP_021726632.1, WP_021727388.1, WP_021725407.1, WP_021727225.1, WP_021725808.1, WP_021726571.1, WP_021727089.1, WP_040652587.1, WP_040652591.1, WP_040652606.1, WP_021725712.1

Subsystem: Purine and Pyrimidine Biosynthesis